# Sulfur cycle - Serratia sp. B1
KEGG pathway serb01320
Organism: Serratia sp. B1 (Prokaryotes > Bacteria > Enterobacteria > Serratia)
Projected from a reference pathway through KEGG orthologs, so not all of it need apply to this organism.
Only part of this genome's gene assignments is listed here.
Class: Pathway map

[Assimilatory sulfate reduction, sulfate => H2S (module M00176, partly present)]
1) Sulfate => Adenylyl sulfate. ATP + Sulfate <=> Diphosphate + Adenylyl sulfate (R00529, EC 2.7.7.4). Catalysed by sulfate adenylyltransferase subunit 1: cysN (QEP77_19120); sulfate adenylyltransferase subunit 2: cysD (QEP77_19125).
2) Adenylyl sulfate => 3'-Phosphoadenylyl sulfate. ATP + Adenylyl sulfate <=> ADP + 3'-Phosphoadenylyl sulfate (R00509, EC 2.7.1.25). Catalysed by adenylylsulfate kinase: cysC (QEP77_19115).
3) 3'-Phosphoadenylyl sulfate => Sulfite. Reaction R02021.
4) Sulfite => Hydrogen sulfide. Hydrogen sulfide + 3 NADP+ + 3 H2O <=> Sulfite + 3 NADPH + 3 H+ (R00858, EC 1.8.1.2). Catalysed by sulfite reductase (NADPH) flavoprotein alpha-component: QEP77_15845; sulfite reductase (NADPH) hemoprotein beta-component: cysI (QEP77_19145).
